Phenylpropanoid biosynthesis in Acidothermus cellulolyticus (strain ATCC 43068 / 11B)
Subsystem of Path2Models BMID000000141037, a genome-scale metabolic model of Acidothermus cellulolyticus (strain ATCC 43068 / 11B). It holds 2 reactions and 3 genes.
The model assigns no subsystems; reactions are grouped by the KEGG pathway of their KEGG reaction, so a group may be only a fragment of its pathway. Arrows are two-way because the pipeline did not curate directions.

1. beta-D-Glucosyl-2-coumarinate glucohydrolase, EC 3.2.1.21
   H2O + cis-beta-D-glucosyl-2-hydroxycinnamate <-> cis-2-coumarate + D-glucopyranose  (intracellular)
   Genes: Acel_0133 or Acel_1659 or Acel_2050

2. R04999
   H2O + coumarin <-> H(+) + cis-2-coumarate  (intracellular)

Genes: Acel_0133, Acel_1659, Acel_2050